A KEGG organism pathway
Organism: Mycobacterium tuberculosis CCDC5180 (Prokaryotes > Bacteria > Actinomycetota > Mycobacterium)
Projected from a reference pathway through KEGG orthologs, so not all of it need apply to this organism.

Reaction sequence 1:
1) Pimeloyl-[acyl-carrier protein] => 8-Amino-7-oxononanoate. Pimeloyl-[acyl-carrier protein] + L-Alanine <=> 8-Amino-7-oxononanoate + Acyl-carrier protein + CO2 (R10124, EC 2.3.1.47). Catalysed by 8-amino-7-oxononanoate synthase: CCDC5180_0031, CCDC5180_1451.
2) New starting compound: Pimeloyl-CoA => 8-Amino-7-oxononanoate. Pimeloyl-CoA + L-Alanine <=> 8-Amino-7-oxononanoate + CoA + CO2 (R03210, EC 2.3.1.47). Catalysed by 8-amino-7-oxononanoate synthase: CCDC5180_0031, CCDC5180_1451.
3) 8-Amino-7-oxononanoate => 7,8-Diaminononanoate. S-Adenosyl-L-methionine + 8-Amino-7-oxononanoate <=> S-Adenosyl-4-methylthio-2-oxobutanoate + 7,8-Diaminononanoate (R03231, EC 2.6.1.62). Catalysed by adenosylmethionine---8-amino-7-oxononanoate aminotransferase: CCDC5180_1450.
4) 7,8-Diaminononanoate => Dethiobiotin. ATP + 7,8-Diaminononanoate + CO2 <=> ADP + Orthophosphate + Dethiobiotin (R03182, EC 6.3.3.3). Catalysed by dethiobiotin synthetase: CCDC5180_1452.
5) Dethiobiotin => Biotin. Dethiobiotin + Sulfur donor + 2 S-Adenosyl-L-methionine + 2 e- + 2 H+ <=> Biotin + 2 L-Methionine + 2 5'-Deoxyadenosine (R01078, EC 2.8.1.6). Catalysed by biotin synthase: CCDC5180_1455.

Further reactions:
  3-Ketoglutaryl-[acp] methyl ester => 3-Hydroxyglutaryl-[acp] methyl ester. 3-Ketoglutaryl-[acp] methyl ester + NADPH + H+ <=> 3-Hydroxyglutaryl-[acp] methyl ester + NADP+ (R10116, EC 1.1.1.100). Catalysed by 3-oxoacyl-[acyl-carrier protein] reductase: CCDC5180_0224, CCDC5180_1241, CCDC5180_3252.
  3-Ketopimeloyl-[acp] methyl ester => 3-Hydroxypimeloyl-[acp] methyl ester. 3-Ketopimeloyl-[acp] methyl ester + NADPH + H+ <=> 3-Hydroxypimeloyl-[acp] methyl ester + NADP+ (R10120, EC 1.1.1.100). Catalysed by 3-oxoacyl-[acyl-carrier protein] reductase: CCDC5180_0224, CCDC5180_1241, CCDC5180_3252.
  8-Amino-7-(carboxyamino)nonanoate => Dethiobiotin. 8-Amino-7-(carboxyamino)nonanoate + ATP <=> Dethiobiotin + ADP + Orthophosphate (R12934, EC 6.3.3.3). Catalysed by dethiobiotin synthetase: CCDC5180_1452.
  Biotin => Biotinyl-5'-AMP. ATP + Biotin <=> Diphosphate + Biotinyl-5'-AMP (R01074, EC 6.3.4.15). Catalysed by BirA family transcriptional regulator, biotin operon repressor / biotin---[acetyl-CoA-carboxylase] ligase: CCDC5180_2989.
  Biotinyl-5'-AMP => Holo-[carboxylase]. Biotinyl-5'-AMP + Apo-[carboxylase] <=> AMP + Holo-[carboxylase] (R05145, EC 6.3.4.15). Catalysed by BirA family transcriptional regulator, biotin operon repressor / biotin---[acetyl-CoA-carboxylase] ligase: CCDC5180_2989.
  Biotin sulfoxide => Biotin. Biotin sulfoxide + NADPH + H+ <=> Biotin + NADP+ + H2O (R10127, EC 1.-.-.-). Catalysed by biotin/methionine sulfoxide reductase: CCDC5180_1329.

Compounds on the reference map, across all species:
L-Lysine; Urea; Biotin; 7,8-Diaminononanoate; Pimeloyl-CoA; 8-Amino-7-oxononanoate; Malonyl-[acyl-carrier protein]; Biotinyl-CoA; Dethiobiotin; Pimelate; Biocytin; Biotinyl-5'-AMP; Holo-[carboxylase]; Malonyl-[acp] methyl ester; Pimeloyl-[acyl-carrier protein]; Pimeloyl-[acyl-carrier protein] methyl ester; 3-Ketoglutaryl-[acp] methyl ester; 3-Hydroxyglutaryl-[acp] methyl ester; Enoylglutaryl-[acp] methyl ester; Glutaryl-[acp] methyl ester; 3-Ketopimeloyl-[acp] methyl ester; 3-Hydroxypimeloyl-[acp] methyl ester; Enoylpimeloyl-[acp] methyl ester; Bisnorbiotin; Tetranorbiotin; Biotin sulfoxide; Biotin sulfone; Long-chain acyl-[acyl-carrier protein]; 8-Amino-7-(carboxyamino)nonanoate

Name of this pathway: Biotin metabolism - Mycobacterium tuberculosis CCDC5180
KEGG pathway mtl00780
Class: Metabolism > Metabolism of cofactors and vitamins

Biotin (vitamin H or vitamin B7) is the essential cofactor of biotin-dependent carboxylases, such as pyruvate carboxylase and acetyl-CoA carboxylase. Mammals cannot synthesize biotin, while in bacteria, fungi, and plants it is synthesized from pimelate thioester through different pathways. In E. coli and many organisms, pimelate thioester is derived from malonyl-ACP. The pathway starts with the methylation to malonyl-ACP methyl ester, followed by the fatty acid chain elongation cycle to form pimeloyl-ACP methyl ester, which is then demethylated to form pimeloyl-ACP. Pimeloyl-ACP is converted to biotin through the final four steps in the biotin bicyclic ring assembly, which are conserved among biotin-producing organisms. In B. subtilis, biotin is derived from pimeloyl-ACP formed by oxidative cleavage of long-chain acyl-ACPs. Some bacteria synthesize biotin from pimeloyl-CoA derived from pimelate. Biotin is covalently attached to biotin-dependent carboxylase by biotin protein ligase, also known as holocarboxylase synthase in mammals, to form an active holocarboxylase. After degradation of the biotinylated carboxylase into biocytin, it is further degraded by biotinidase to release free biotin, which is recycled in holocarboxylase synthesis. Biotin is catabolized by beta-oxidation of the valeric acid side chain or oxidation of sulfur in the heterocyclic ring.

Modules complete in this genome:
  Biotin biosynthesis, pimeloyl-ACP/CoA => biotin (M00123)

Related pathways:
  Fatty acid biosynthesis; Lysine degradation
